Histidine metabolism - Mycobacterium intracellulare ATCC 13950
KEGG pathway mia00340
Organism: Mycobacterium intracellulare ATCC 13950 (Prokaryotes > Bacteria > Actinomycetota > Mycobacterium)
Projected from a reference pathway through KEGG orthologs, so not all of it need apply to this organism.
Class: Metabolism > Amino acid metabolism

[Histidine biosynthesis, PRPP => histidine (module M00026, complete in this genome)]
Step 1: 5-Phospho-alpha-D-ribose 1-diphosphate <=> 1-(5-Phospho-D-ribosyl)-ATP. 1-(5-Phospho-D-ribosyl)-ATP + Diphosphate <=> ATP + 5-Phospho-alpha-D-ribose 1-diphosphate (R01071, EC 2.4.2.17). Catalysed by ATP phosphoribosyltransferase: OCU_23820.
Step 2: 1-(5-Phospho-D-ribosyl)-ATP => Phosphoribosyl-AMP. 1-(5-Phospho-D-ribosyl)-ATP + H2O <=> Phosphoribosyl-AMP + Diphosphate (R04035, EC 3.6.1.31). Catalysed by phosphoribosyl-ATP pyrophosphohydrolase: OCU_23810.
Step 3: Phosphoribosyl-AMP => 5-(5-Phospho-D-ribosylaminoformimino)-1-(5-phosphoribosyl)-imidazole-4-carboxamide. Phosphoribosyl-AMP + H2O <=> 5-(5-Phospho-D-ribosylaminoformimino)-1-(5-phosphoribosyl)-imidazole-4-carboxamide (R04037, EC 3.5.4.19). Catalysed by phosphoribosyl-AMP cyclohydrolase: OCU_30130.
Step 4: 5-(5-Phospho-D-ribosylaminoformimino)-1-(5-phosphoribosyl)-imidazole-4-carboxamide <=> N-(5'-Phospho-D-1'-ribulosylformimino)-5-amino-1-(5''-phospho-D-ribosyl)-4-imidazolecarboxamide (R04640, EC 5.3.1.16). Catalysed by phosphoribosyl isomerase A: OCU_30160.
Step 5: N-(5'-Phospho-D-1'-ribulosylformimino)-5-amino-1-(5''-phospho-D-ribosyl)-4-imidazolecarboxamide => D-erythro-1-(Imidazol-4-yl)glycerol 3-phosphate. N-(5'-Phospho-D-1'-ribulosylformimino)-5-amino-1-(5''-phospho-D-ribosyl)-4-imidazolecarboxamide + L-Glutamine <=> D-erythro-1-(Imidazol-4-yl)glycerol 3-phosphate + 1-(5'-Phosphoribosyl)-5-amino-4-imidazolecarboxamide + L-Glutamate (R04558, EC 4.3.2.10). Catalysed by imidazole glycerol-phosphate synthase subunit HisF: OCU_30140; imidazole glycerol-phosphate synthase subunit HisH: OCU_30170.
Step 6: D-erythro-1-(Imidazol-4-yl)glycerol 3-phosphate => 3-(Imidazol-4-yl)-2-oxopropyl phosphate. D-erythro-1-(Imidazol-4-yl)glycerol 3-phosphate <=> 3-(Imidazol-4-yl)-2-oxopropyl phosphate + H2O (R03457, EC 4.2.1.19). Catalysed by imidazoleglycerol-phosphate dehydratase: OCU_30180.
Step 7: 3-(Imidazol-4-yl)-2-oxopropyl phosphate <=> L-Histidinol phosphate. L-Histidinol phosphate + 2-Oxoglutarate <=> 3-(Imidazol-4-yl)-2-oxopropyl phosphate + L-Glutamate (R03243, EC 2.6.1.9). Catalysed by histidinol-phosphate aminotransferase: OCU_30190, OCU_22130, OCU_42880, OCU_02600.
Step 8: L-Histidinol phosphate => L-Histidinol. L-Histidinol phosphate + H2O <=> L-Histidinol + Orthophosphate (R03013, EC 3.1.3.15). Catalysed by histidinol-phosphatase: OCU_38650.
Step 9: L-Histidinol => L-Histidinal. L-Histidinol + NAD+ <=> L-Histidinal + NADH + H+ (R03012, EC 1.1.1.23). Catalysed by histidinol dehydrogenase: OCU_30200.
Step 10: L-Histidinal => L-Histidine. L-Histidinal + H2O + NAD+ <=> L-Histidine + NADH + H+ (R01163, EC 1.1.1.23). Catalysed by histidinol dehydrogenase: OCU_30200.

[Ergothioneine biosynthesis, bacteria, histidine => ergothioneine (module M01062, complete in this genome)]
Step 1: L-Glutamate + L-Cysteine => gamma-L-Glutamyl-L-cysteine. ATP + L-Glutamate + L-Cysteine <=> ADP + Orthophosphate + gamma-L-Glutamyl-L-cysteine (R00894, EC 6.3.2.2). Catalysed by glutamate---cysteine ligase: OCU_03590.
Step 2: New starting compound: L-Histidine => Hercynine. L-Histidine + 3 S-Adenosyl-L-methionine + H+ <=> Hercynine + 3 S-Adenosyl-L-homocysteine (R01169, EC 2.1.1.44). Catalysed by L-histidine Nalpha-methyltransferase: OCU_03620.
Step 3: gamma-L-Glutamyl-L-cysteine + Hercynine => gamma-L-Glutamyl-S-(hercyn-2-yl)-L-cysteine S-oxide. Hercynine + gamma-L-Glutamyl-L-cysteine + Oxygen <=> gamma-L-Glutamyl-S-(hercyn-2-yl)-L-cysteine S-oxide + H2O (R11013, EC 1.14.99.50). Catalysed by gamma-glutamyl hercynylcysteine S-oxide synthase: OCU_03600.
Step 4: gamma-L-Glutamyl-S-(hercyn-2-yl)-L-cysteine S-oxide => S-(Hercyn-2-yl)-L-cysteine S-oxide. gamma-L-Glutamyl-S-(hercyn-2-yl)-L-cysteine S-oxide + H2O <=> S-(Hercyn-2-yl)-L-cysteine S-oxide + L-Glutamate (R11021, EC 3.5.1.118). Catalysed by gamma-glutamyl hercynylcysteine S-oxide hydrolase: OCU_03610.
Step 5: S-(Hercyn-2-yl)-L-cysteine S-oxide => Ergothioneine. S-(Hercyn-2-yl)-L-cysteine S-oxide + Reduced acceptor <=> Ergothioneine + Pyruvate + Ammonia + Acceptor (R11023, EC 4.4.1.36). Catalysed by hercynylcysteine S-oxide lyase: OCU_03630.

[Further reactions]
- Imidazole-4-acetaldehyde => Imidazole-4-acetate. Imidazole-4-acetaldehyde + NAD+ + H2O <=> Imidazole-4-acetate + NADH + H+ (R04065, EC 1.2.1.3). Catalysed by aldehyde dehydrogenase (NAD+): OCU_13910, OCU_06090, OCU_48610, OCU_50240, OCU_49670, OCU_08010, OCU_12460, OCU_33900, OCU_13130, OCU_14740, OCU_08200, OCU_19220, OCU_11780, OCU_17300.
- N-Methylhistamine => Methylimidazole acetaldehyde. N-Methylhistamine + H2O + Oxygen <=> Methylimidazole acetaldehyde + Ammonia + Hydrogen peroxide (R04674, EC 1.4.3.4). Catalysed by monoamine oxidase: OCU_11590, OCU_39050.

[Modules complete in this genome]
- Histidine biosynthesis, PRPP => histidine (M00026)
- Ergothioneine biosynthesis, bacteria, histidine => ergothioneine (M01062)
